One subsystem of SRR9220335.asm1 (Gibbons-Lab/2021_microbiome_course_data), a genome-scale metabolic model of an organism or community that the file does not name: 4 reactions and 1 gene.
The model file names no subsystems; reactions are grouped by the subsystem or pathway that their identifiers have in BiGG, VMH, KEGG or MetaCyc, so a group may be only a fragment of its pathway.

1. Alpha-glucuronidase, de-branching xylan
   H2O + Xylan (4 backbone units, 1 glcur side chain) <-> D-Glucuronate + Xylotetraose  (cytosol)

2. Exo-xylosidase
   3 H2O + Xylotetraose <-> 4 D-Xylose  (cytosol)
   Genes: k141_143_7

3. Exo-xylosidase
   2 H2O + Xylotriose <-> 3 D-Xylose  (cytosol)
   Genes: k141_143_7

4. Exo-xylosidase
   H2O + Xylobiose <-> 2 D-Xylose  (cytosol)
   Genes: k141_143_7

Subsystem: Xylan Metabolism